Purine metabolism in Limosilactobacillus frumenti DSM 13145
Subsystem of Lactobacillus frumenti DSM 13145 (Tjmoutinho/Lactobacillus), a genome-scale metabolic model of Limosilactobacillus frumenti DSM 13145. It holds 47 reactions and 39 genes.
The model file names no subsystems; reactions are grouped by the subsystem or pathway that their identifiers have in BiGG, VMH, KEGG or MetaCyc, so a group may be only a fragment of its pathway.

1. ATP phosphohydrolase (protein-secreting), EC 3.6.1.15, 3.6.1.3, 3.6.1.5
   H2O + ATP => ADP + Phosphate + H+  (cytosol)
   Genes: 1423746_._3_._peg_._1517 or 1423746_._3_._peg_._269

2. guanosine-3',5'-bis(diphosphate) 3'-diphosphohydrolase, EC 3.1.7.2
   H2O + Guanosine 3',5'-bis(diphosphate) => PPi + GDP  (cytosol)
   Genes: 1423746_._3_._peg_._774

3. ATP:AMP phosphotransferase, EC 2.7.4.3
   ATP + AMP + H+ <=> 2 ADP  (cytosol)
   Genes: 1423746_._3_._peg_._387

4. 2'-Deoxyguanosine 5'-triphosphate:oxydized-thioredoxin 2'-oxidoreductase, EC 1.17.4.2
   GTP + trdrd => H2O + dGTP + trdox  (cytosol)
   Genes: 1423746_._3_._peg_._1269

5. ATP:dGDP phosphotransferase, EC 2.7.4.6
   ATP + dGDP <=> ADP + dGTP  (cytosol)
   Genes: 1423746_._3_._peg_._1518

6. ATP:deoxyguanosine 5'-phosphotransferase, EC 2.7.1.113
   ATP + Deoxyguanosine <=> ADP + H+ + dGMP  (cytosol)
   Genes: ((1423746_._3_._peg_._1242 or 1423746_._3_._peg_._351) and (1423746_._3_._peg_._1242 or 1423746_._3_._peg_._351)) or (1423746_._3_._peg_._1242 or 1423746_._3_._peg_._351)

7. ATP:(d)GMP phosphotransferase, EC 2.7.4.12, 2.7.4.8
   ATP + H+ + dGMP <=> ADP + dGDP  (cytosol)
   Genes: 1423746_._3_._peg_._1061 or 1423746_._3_._peg_._1061

8. Adenosine ribohydrolase, EC 3.2.2.1, 3.2.2.7, 3.2.2.8
   H2O + Adenosine <=> D-Ribose + Adenine  (cytosol)
   Genes: 1423746_._3_._peg_._417

9. Xanthosine ribohydrolase, EC 3.2.2.1, 3.2.2.8
   H2O + Xanthosine <=> D-Ribose + XAN  (cytosol)
   Genes: 1423746_._3_._peg_._417

10. Inosine ribohydrolase, EC 3.2.2.1, 3.2.2.2, 3.2.2.8
   H2O + Inosine <=> D-Ribose + HYXN  (cytosol)
   Genes: 1423746_._3_._peg_._417

11. Guanosine ribohydrolase, EC 3.2.2.1, 3.2.2.8
   H2O + Guanosine <=> D-Ribose + Guanine  (cytosol)
   Genes: 1423746_._3_._peg_._417

12. GMP:diphosphate 5-phospho-alpha-D-ribosyltransferase, EC 2.4.2.22, 2.4.2.7, 2.4.2.8
   PRPP + Guanine => PPi + H+ + GMP  (cytosol)
   Genes: 1423746_._3_._peg_._1577 or 1423746_._3_._peg_._848

13. inosine-5'-phosphate:NADP+ oxidoreductase (aminating), EC 1.6.6.8, 1.7.1.7
   NADPH + 2 H+ + GMP => NADP + NH3 + IMP  (cytosol)
   Genes: 1423746_._3_._peg_._634

14. IMP:L-aspartate ligase (GDP-forming), EC 6.3.4.4
   GTP + L-Aspartate + IMP => Phosphate + GDP + 2 H+ + Adenylosuccinate  (cytosol)
   Genes: 1423746_._3_._peg_._635

15. N6-(1,2-dicarboxyethyl)AMP AMP-lyase (fumarate-forming), EC 4.3.2.2
   Adenylosuccinate <=> AMP + Fumarate  (cytosol)
   Genes: 1423746_._3_._peg_._672 or 1423746_._3_._peg_._672

16. 1-(5'-Phosphoribosyl)-5-amino-4-(N-succinocarboxamide)-imidazole AMP-lyase, EC 4.3.2.2
   SAICAR <=> H+ + Fumarate + AICAR  (cytosol)
   Genes: 1423746_._3_._peg_._672 or 1423746_._3_._peg_._672

17. 10-Formyltetrahydrofolate:5'-phosphoribosyl-5-amino-4-imidazolecarboxamide formyltransferase, EC 2.1.2.3
   10-Formyltetrahydrofolate + AICAR <=> Tetrahydrofolate + FAICAR  (cytosol)
   Genes: 1423746_._3_._peg_._685 and 1423746_._3_._peg_._685

18. 10-Formyltetrahydrofolate:5'-phosphoribosylglycinamide formyltransferase, EC 2.1.2.2
   10-Formyltetrahydrofolate + GAR <=> H+ + Tetrahydrofolate + N-Formyl-GAR  (cytosol)
   Genes: 1423746_._3_._peg_._684 or 1423746_._3_._peg_._684

19. 5'-Phosphoribosylformylglycinamide:L-glutamine amido-ligase (ADP-forming), EC 6.3.5.3
   H2O + ATP + L-Glutamine + N-Formyl-GAR => ADP + Phosphate + L-Glutamate + H+ + 5'-Phosphoribosylformylglycinamidine  (cytosol)
   Genes: 1423746_._3_._peg_._679 and 1423746_._3_._peg_._680 and 1423746_._3_._peg_._681

20. 2-(Formamido)-N1-(5-phosphoribosyl)acetamidine cyclo-ligase (ADP-forming), EC 6.3.3.1
   ATP + 5'-Phosphoribosylformylglycinamidine <=> ADP + Phosphate + H+ + AIR  (cytosol)
   Genes: 1423746_._3_._peg_._683 or 1423746_._3_._peg_._683

21. IMP 1,2-hydrolase (decyclizing), EC 2.1.2.3, 3.5.4.10
   H2O + IMP <=> FAICAR  (cytosol)
   Genes: 1423746_._3_._peg_._685 and 1423746_._3_._peg_._685

22. IMP:NAD+ oxidoreductase, EC 1.1.1.205
   H2O + NAD + IMP <=> NADH + H+ + XMP  (cytosol)
   Genes: 1423746_._3_._peg_._660

23. ATP:GMP phosphotransferase, EC 2.7.4.8
   ATP + H+ + GMP <=> ADP + GDP  (cytosol)
   Genes: 1423746_._3_._peg_._1061 or 1423746_._3_._peg_._1061

24. Guanine aminohydrolase, EC 3.5.4.3
   H2O + H+ + Guanine => NH3 + XAN  (cytosol)
   Genes: 1423746_._3_._peg_._214

25. XMP:pyrophosphate phosphoribosyltransferase, EC 2.4.2.22, 2.4.2.8
   PRPP + XAN => PPi + H+ + XMP  (cytosol)
   Genes: (1423746_._3_._peg_._1577 or 1423746_._3_._peg_._848) or 1423746_._3_._peg_._401

26. IMP:diphosphate phospho-D-ribosyltransferase, EC 2.4.2.8
   PRPP + HYXN => PPi + H+ + IMP  (cytosol)
   Genes: 1423746_._3_._peg_._1577 or 1423746_._3_._peg_._848

27. Adenine aminohydrolase, EC 3.5.4.2
   H2O + H+ + Adenine => NH3 + HYXN  (cytosol)
   Genes: 1423746_._3_._peg_._212

28. AMP:diphosphate phospho-D-ribosyltransferase, EC 2.4.2.7, 2.4.2.8
   PRPP + Adenine => PPi + AMP + H+  (cytosol)
   Genes: 1423746_._3_._peg_._728

29. 5-phosphoribosylamine:diphosphate phospho-alpha-D-ribosyltransferase (glutamate-amidating), EC 2.4.2.14
   H2O + L-Glutamine + PRPP => PPi + L-Glutamate + H+ + 5-Phosphoribosylamine  (cytosol)
   Genes: 1423746_._3_._peg_._682

30. 5-Phospho-D-ribosylamine:glycine ligase (ADP-forming), EC 6.3.4.13
   ATP + Glycine + 5-Phosphoribosylamine => ADP + Phosphate + H+ + GAR  (cytosol)
   Genes: 1423746_._3_._peg_._686

31. ATP:GDP phosphotransferase, EC 2.7.4.6
   ATP + GDP <=> ADP + GTP  (cytosol)
   Genes: 1423746_._3_._peg_._1518

32. 1-(5-Phosphoribosyl)-5-amino-4-carboxyimidazole:L-aspartate ligase (ADP-forming), EC 6.3.2.6
   ATP + L-Aspartate + 5'-Phosphoribosyl-4-carboxy-5-aminoimidazole => ADP + Phosphate + H+ + SAICAR  (cytosol)
   Genes: 1423746_._3_._peg_._678 or 1423746_._3_._peg_._683

33. ATP:IDP phosphotransferase, EC 2.7.4.6
   ATP + IDP <=> ADP + ITP  (cytosol)
   Genes: 1423746_._3_._peg_._1518

34. ADPribose ribophosphohydrolase, EC 3.6.1.-, 3.6.1.13, 3.6.1.21
   H2O + ADPribose => AMP + 2 H+ + ribose-5-phosphate  (cytosol)
   Genes: 1423746_._3_._peg_._1479 or 1423746_._3_._peg_._611

35. ATP:deoxyadenosine 5'-phosphotransferase, EC 2.7.1.76
   ATP + Deoxyadenosine <=> ADP + H+ + dAMP  (cytosol)
   Genes: (1423746_._3_._peg_._1242 or 1423746_._3_._peg_._351) and (1423746_._3_._peg_._1242 or 1423746_._3_._peg_._351)

36. ATP:dAMP phosphotransferase, EC 2.7.4.11, 2.7.4.3
   ATP + H+ + dAMP <=> ADP + dADP  (cytosol)
   Genes: 1423746_._3_._peg_._387

37. ATP:dADP phosphotransferase, EC 2.7.4.6
   ATP + dADP <=> ADP + dATP  (cytosol)
   Genes: 1423746_._3_._peg_._1518

38. 2'-Deoxyadenosine 5'-diphosphate:oxidized-thioredoxin 2'-oxidoreductase, EC 1.17.4.1
   ADP + trdrd => H2O + dADP + trdox  (cytosol)
   Genes: 1423746_._3_._peg_._453 and 1423746_._3_._peg_._70 and 1423746_._3_._peg_._71

39. ATP:GTP 3'-diphosphotransferase, EC 2.7.6.5
   ATP + GTP <=> AMP + 2 H+ + Guanosine 5'-triphosphate,3'-diphosphate  (cytosol)
   Genes: 1423746_._3_._peg_._774 or (1423746_._3_._peg_._1454 or 1423746_._3_._peg_._1509)

40. ATP:adenosine 5'-phosphotransferase, EC 2.7.1.20, 2.7.1.74
   ATP + Adenosine <=> ADP + AMP + H+  (cytosol)
   Genes: 1423746_._3_._peg_._1191

41. 2'-Deoxyguanosine 5'-diphosphate:oxidized-thioredoxin 2'-oxidoreductase, EC 1.17.4.1
   GDP + trdrd => H2O + dGDP + trdox  (cytosol)
   Genes: 1423746_._3_._peg_._453 and 1423746_._3_._peg_._70 and 1423746_._3_._peg_._71

42. ATP:carbamate phosphotransferase, EC 2.7.2.2
   ATP + CO2 + NH3 <=> ADP + 2 H+ + Carbamoylphosphate  (cytosol)
   Genes: 1423746_._3_._peg_._1274

43. 5-Hydroxyisourate amidohydrolase, EC 3.5.2.17
   H2O + 5-Hydroxyisourate => H+ + 5-Hydroxy-2-oxo-4-ureido-2,5-dihydro-1H-imidazole-5-carboxylate  (cytosol)
   Genes: 1423746_._3_._peg_._1023

44. rxn04457
   5-Hydroxy-2-oxo-4-ureido-2,5-dihydro-1H-imidazole-5-carboxylate => CO2 + (R)-Allantoin  (cytosol)

45. Deoxyadenosine aminohydrolase, EC 3.5.4.4
   H2O + H+ + Deoxyadenosine => NH3 + Deoxyinosine  (cytosol)
   Genes: 1423746_._3_._peg_._214

46. Adenosine aminohydrolase, EC 3.5.4.4
   H2O + H+ + Adenosine => NH3 + Inosine  (cytosol)
   Genes: 1423746_._3_._peg_._214

47. 2'-Deoxyadenosine 5'-triphosphate:oxydized-thioredoxin 2'-oxidoreductase, EC 1.17.4.2
   ATP + trdrd => H2O + dATP + trdox  (cytosol)
   Genes: 1423746_._3_._peg_._1269